dopamine degradation in an organism or community that the file does not name
Subsystem of 378_genome (pavan-kumar-s/community_modelling), a genome-scale metabolic model of an organism or community that the file does not name. It holds 41 reactions and 5 genes.

reaction | equation | compartment | EC | gene rule | PMID
rxn00196_c0: 2,5-dioxopentanoate:NADP+ 5-oxidoreductase | H2O + NADP + 2,5-Dioxopentanoate <=> 2 H+ + 2-Oxoglutarate + NADPH | cytosol | 1.2.1.26 | NODE_1_2214912_2216345 | -
rxn00506_c0: Acetaldehyde:NAD+ oxidoreductase | H2O + NAD + Acetaldehyde => 2 H+ + NADH + Acetate | cytosol | 1.2.1.3, 1.1.1.70 | NODE_1_2214912_2216345 | -
rxn00653_c0: 3-aminopropanal:NAD+ oxidoreductase | 2 H+ + NADH + beta-Alanine <=> H2O + NAD + 3-Aminopropanal | cytosol | 1.2.1.19, 1.5.1.35 | NODE_1_2214912_2216345 | -
rxn01286_c0: D-Glyceraldehyde:NAD+ oxidoreductase | H2O + NAD + D-Glyceraldehyde => 2 H+ + NADH + Glycerate | cytosol | 1.2.1.3, 1.1.1.70 | NODE_1_2214912_2216345 | -
rxn01459_c0: 4-Aminobutyraldehyde:NAD+ oxidoreductase | H2O + NADP + 4-Aminobutanal => 2 H+ + NADPH + GABA | cytosol | 1.2.1.3, 1.1.1.70 | NODE_1_2214912_2216345 | -
rxn01564_c0: Tryptamine:oxygen oxidoreductase(deaminating)(flavin-containing) | H2O + O2 + Tryptamine => H2O2 + NH3 + Indoleacetaldehyde | cytosol | 1.4.3.4, 1.4.3.9 | NODE_3_172635_171583 or NODE_4_163817_164890 | -
rxn01937_c0: Indole-3-acetaldehyde:NAD+ oxidoreductase | H2O + NAD + Indoleacetaldehyde <=> 2 H+ + NADH + Indoleacetate | cytosol | 1.2.1.3, 1.1.1.70 | NODE_1_2214912_2216345 | -
rxn01715_c0: Tyramine:oxygen oxidoreductase(deaminating)(flavin-containing) | H2O + O2 + Tyramine => H2O2 + NH3 + 4-Hydroxyphenylacetaldehyde | cytosol | 1.4.3.4, 1.4.3.9 | NODE_3_172635_171583 or NODE_4_163817_164890 | -
rxn01833_c0: Aminoacetone:oxygen oxidoreductase(deaminating)(flavin-containing) | H2O + O2 + Aminoacetone => H2O2 + NH3 + 2-Oxopropanal | cytosol | 1.4.3.4, 1.4.3.9 | NODE_3_172635_171583 or NODE_4_163817_164890 | -
rxn01836_c0: 4-[(1R)-2-Amino-1-hydroxyethyl]-1,2-benzenediol:oxygen oxidoreductase(deaminating)(flavin-containing) | H2O + O2 + Arterenol => H2O2 + NH3 + 3,4-Dihydroxymandelaldehyde | cytosol | 1.4.3.4, 1.4.3.9 | NODE_3_172635_171583 or NODE_4_163817_164890 | -
rxn03335_c0: 3,4-Dihydroxymandelaldehyde:NAD+ oxidoreductase | H2O + NAD + 3,4-Dihydroxymandelaldehyde <=> 2 H+ + NADH + Dihydroxymandelic acid | cytosol | 1.2.1.3, 1.1.1.70 | NODE_1_2214912_2216345 | -
rxn01851_c0: 4-aminobutanal:NAD+ 1-oxidoreductase | H2O + NAD + 4-Aminobutanal => 2 H+ + NADH + GABA | cytosol | 1.2.1.19, 1.5.1.35 | NODE_1_2214912_2216345 | -
rxn01903_c0: Phenethylamine:oxygen oxidoreductase (deaminating) | H2O + O2 + Phenethylamine => H2O2 + NH3 + alpha-Tolualdehyde | cytosol | 1.4.3.4, 1.4.3.9 | NODE_3_172635_171583 or NODE_4_163817_164890 | -
rxn02081_c0: 5-Hydroxytryptamine:oxygen oxidoreductase(deaminating)(flavin-containing) | H2O + O2 + Serotonin => H2O2 + NH3 + 5-Hydroxyindoleacetaldehyde | cytosol | 1.4.3.4, 1.4.3.9 | NODE_3_172635_171583 or NODE_4_163817_164890 | -
rxn03354_c0: 5-Hydroxyindoleacetaldehyde:NAD+ oxidoreductase | H2O + NAD + 5-Hydroxyindoleacetaldehyde <=> 2 H+ + NADH + 5-Hydroxyindoleacetate | cytosol | 1.2.1.3, 1.1.1.70 | NODE_1_2214912_2216345 | -
rxn02087_c0: 4-[(1R)-1-Hydroxy-2-(methylamino)ethyl]-1,2-benzenediol:oxygen oxidoreductase(deaminating)(flavin-containing) | H2O + O2 + L-Adrenaline => H2O2 + 3,4-Dihydroxymandelaldehyde + Methanamine | cytosol | 1.4.3.4, 1.4.3.9 | NODE_3_172635_171583 or NODE_4_163817_164890 | -
rxn02106_c0: 2-Propyn-1-al:NAD+ oxidoreductase | H2O + NAD + 2-Propyn-1-al <=> 2 H+ + NADH + Propynoate | cytosol | 1.2.1.3, 1.1.1.70 | NODE_1_2214912_2216345 | -
rxn02122_c0: D-Glucuronolactone:NAD+ oxidoreductase | 2 H2O + NAD + Glucurone => 3 H+ + NADH + D-Glucarate | cytosol | 1.2.1.3, 1.1.1.70 | NODE_1_2214912_2216345 | -
rxn02350_c0: 4-Trimethylammoniobutanal:NAD+ 1-oxidoreductase | H2O + NAD + 4-Trimethylammoniobutanal <=> 2 H+ + NADH + gamma-butyrobetaine | cytosol | 1.2.1.47 | NODE_1_2214930_2216351 | -
rxn02729_c0: (S)-Methylmalonate semialdehyde:NAD+ oxidoreductase | H2O + NAD + 3-Oxo-2-methylpropanoate <=> 2 H+ + NADH + Methylmalonate | cytosol | 1.2.1.3, 1.1.1.70 | NODE_1_2214912_2216345 | -
rxn02826_c0: N-Acetylputrescine:oxygen oxidoreductase(deaminating)(flavin-containing) | H2O + O2 + N-Acetylputrescine => H2O2 + NH3 + N4-Acetylaminobutanal | cytosol | 1.4.3.4, 1.4.3.9 | NODE_3_172635_171583 or NODE_4_163817_164890 | -
rxn03423_c0: N4-Acetylaminobutanal:NAD+ oxidoreductase | H2O + NAD + N4-Acetylaminobutanal <=> 2 H+ + NADH + 4-Acetamidobutanoate | cytosol | 1.2.1.3, 1.1.1.70 | NODE_1_2214912_2216345 | -
rxn02853_c0: Imidazole acetaldehyde:NAD+ oxidoreductase | H2O + NAD + Imidazole acetaldehyde <=> 2 H+ + NADH + 4-Imidazoleacetate | cytosol | 1.2.1.3, 1.1.1.70 | NODE_1_2214912_2216345 | -
rxn02993_c0: 4-(2-Aminoethyl)-1,2-benzenediol:oxygen oxidoreductase(deaminating)(flavin-containing) | H2O + O2 + Dopamine => H2O2 + NH3 + Protocatechuatealdehyde | cytosol | 1.4.3.4, 1.4.3.9 | NODE_3_172635_171583 or NODE_4_163817_164890 | -
rxn02364_c0: 3,4-Dihydroxyphenylacetaldehyde:NAD+ oxidoreductase | H2O + NAD + Protocatechuatealdehyde <=> 2 H+ + NADH + Homoprotocatechuate | cytosol | 1.2.1.29 | NODE_1_2214897_2216339 | -
rxn03106_c0: 3alpha,7alpha-Dihydroxy-5beta-cholestan-26-al:NAD+ oxidoreductase | H2O + NAD + 3alpha,7alpha-Dihydroxy-5beta-cholestan-26-al <=> 2 H+ + NADH + 3alpha,7alpha-Dihydroxy-5beta-cholestanate | cytosol | 1.2.1.3, 1.1.1.70 | NODE_1_2214912_2216345 | -
rxn03195_c0: N-Methylhistamine:oxygen oxidoreductase (deaminating) (copper-containing) | H2O + O2 + 3-Methylhistamine => H2O2 + NH3 + Methylimidazoleacetaldehyde | cytosol | 1.4.3.4, 1.4.3.9 | NODE_3_172635_171583 or NODE_4_163817_164890 | -
rxn03342_c0: 3-Methoxytyramine:oxygen oxidoreductase (deaminating) (copper-containing) | H2O + O2 + 3-Methoxytyramine => H2O2 + NH3 + 3-Methoxy-4-hydroxyphenylacetaldehyde | cytosol | 1.4.3.4, 1.4.3.9 | NODE_3_172635_171583 or NODE_4_163817_164890 | -
rxn03345_c0: L-Normetanephrine:oxygen oxidoreductase (deaminating) (copper-containing) | H2O + O2 + L-Normetanephrine => H2O2 + NH3 + 3-Methoxy-4-hydroxyphenylglycolaldehyde | cytosol | 1.4.3.4, 1.4.3.9 | NODE_3_172635_171583 or NODE_4_163817_164890 | -
rxn03343_c0: 3-Methoxy-4-hydroxyphenylglycolaldehyde:NAD+ oxidoreductase | H2O + NAD + 3-Methoxy-4-hydroxyphenylglycolaldehyde <=> 2 H+ + NADH + Vanillylmandelic acid | cytosol | 1.2.1.3, 1.1.1.70 | NODE_1_2214912_2216345 | -
rxn03346_c0: L-Metanephrine:oxygen oxidoreductase (deaminating) (flavin-containing) | H2O + O2 + L-Metanephrine => H2O2 + Methanamine + 3-Methoxy-4-hydroxyphenylglycolaldehyde | cytosol | 1.4.3.4, 1.4.3.9 | NODE_3_172635_171583 or NODE_4_163817_164890 | -
rxn03358_c0: 3-Hydroxykynurenamine:oxygen oxidoreductase(deaminating)(flavin-containing) | O2 + 3-Hydroxykynurenamine => H2O2 + NH3 + Quinoline-4,8-diol | cytosol | 1.4.3.4, 1.4.3.9 | NODE_3_172635_171583 or NODE_4_163817_164890 | -
rxn03359_c0: 5-Hydroxykynurenamine:oxygen oxidoreductase(deaminating)(flavin-containing) | O2 + 5-Hydroxykynurenamine => H2O2 + NH3 + Quinoline-4,6-diol | cytosol | 1.4.3.4, 1.4.3.9 | NODE_3_172635_171583 or NODE_4_163817_164890 | -
rxn03598_c0: Chloroacetaldehyde:NAD+ oxidoreductase | H2O + NAD + 2-Chloroethanal <=> 2 H+ + NADH + Chloroacetic acid | cytosol | 1.2.1.3, 1.1.1.70 | NODE_1_2214912_2216345 | -
rxn04234_c0: Aldehyde:NAD+ oxidoreductase | H2O + NAD + Perillaldehyde <=> 2 H+ + NADH + Perillic acid | cytosol | 1.2.1.3, 1.1.1.70 | NODE_1_2214912_2216345 | -
rxn09975_c0: 1-octanal dehydrogenase (NAD+) | H2O + NAD + octanal <=> 2 H+ + NADH + octanoate | cytosol | 1.2.1.3, 1.1.1.70 | NODE_1_2214912_2216345 | -
rxn19124_c0: fatty aldehyde dehydrogenase | H2O + NAD + 1-Octanal <=> 2 H+ + NADH + octanoate | cytosol | 1.2.1.3, 1.1.1.70 | NODE_1_2214912_2216345 | -
rxn11875_c0: didemethylcitalopram:oxygen oxidoreductase(deaminating)(flavin-containing) | H2O + O2 + Didemethylcitalopram => H2O2 + NH3 + Citalopram aldehyde | cytosol | 1.4.3.4, 1.4.3.9 | NODE_3_172635_171583 or NODE_4_163817_164890 | -
rxn12038_c0: Citalopram:oxygen oxidoreductase(deaminating)(flavin-containing) | H2O + O2 + Citalopram => H2O2 + Citalopram aldehyde + (CH3)2NH | cytosol | 1.4.3.4, 1.4.3.9 | NODE_3_172635_171583 or NODE_4_163817_164890 | -
rxn12039_c0: Demethylcitalopram:oxygen oxidoreductase(deaminating)(flavin-containing) | H2O + O2 + Demethylcitalopram => H2O2 + Methanamine + Citalopram aldehyde | cytosol | 1.4.3.4, 1.4.3.9 | NODE_3_172635_171583 or NODE_4_163817_164890 | -
rxn33160_c0: 3-Butyn-1-al:NAD+ oxidoreductase | H2O + NAD + 3-Butyn-1-al <=> 2 H+ + NADH + 3-Butynoate | cytosol | 1.2.1.3, 1.1.1.70 | NODE_1_2214912_2216345 | -

Genes: NODE_1_2214912_2216345, NODE_3_172635_171583, NODE_4_163817_164890, NODE_1_2214930_2216351, NODE_1_2214897_2216339